KBase model GCF_001281045.1: Inorganic Ion Transport and Metabolism
Organism: Spiroplasma cantharicola
5 reactions and 4 genes.
The model file names no subsystems; reactions are grouped by the subsystem or pathway that their identifiers have in BiGG, VMH, KEGG or MetaCyc, so a group may be only a fragment of its pathway.

- H2O [cytosol] + ATP [cytosol] + Cd2+ [cytosol] => ADP [cytosol] + Phosphate [cytosol] + H+ [cytosol] + Cd2+ [extracellular space]. Cadmium-translocating P-type ATPase (EC 3.6.3.3, 3.6.3.46, 3.A.3.-.-), encoded by SCANT_RS02885 and SCANT_RS00635.
- H2O [cytosol] + ATP [cytosol] + Phosphate [extracellular space] <=> ADP [cytosol] + 2 Phosphate [cytosol] + H+ [cytosol]. phosphate-transporting ATPase (EC 3.6.3.27, 3.A.1.7.-, 7.3.2.1), encoded by SCANT_RS04235 and SCANT_RS04240.
- H2O [cytosol] + ATP [cytosol] + fe3 [extracellular space] => ADP [cytosol] + Phosphate [cytosol] + H+ [cytosol] + fe3 [cytosol]. ATP phosphohydrolase (ferric-ion-transporting) (EC 3.6.3.30, 7.2.2.e), no gene assigned.
- H2O [cytosol] + ATP [cytosol] + Hg2+ [cytosol] => ADP [cytosol] + Phosphate [cytosol] + H+ [cytosol] + Hg2+ [extracellular space]. Mercury (Hg+2) ABC transporter, encoded by SCANT_RS02885 and SCANT_RS00635.
- Sulfate + H+ => 2 O2 + H2S in the cytosol. Hydrogen sulfide oxidation, no gene assigned.